Cardiolipin Biosynthesis CL(18:1(9Z)/18:0/22:5(7Z,10Z,13Z,16Z,19Z)/22:6(4Z,7Z,10Z,13Z,16Z,19Z)) (SMP0292003)

Organism: Mus musculus
Category: Metabolite Pathway / Metabolic

Description
Cardiolipin (CL) is an important component of the inner mitochondrial membrane where it constitutes about 20% of the total lipid composition. It is essential for the optimal function of numerous enzymes that are involved in mitochondrial energy metabolism (Wikipedia). Cardiolipin biosynthesis occurs mainly in the mitochondria, but there also exists an alternative synthesis route for CDP-diacylglycerol that takes place in the endoplasmic reticulum. This second route may supplement this pathway. All membrane-localized enzymes are coloured dark green in the image. First, dihydroxyacetone phosphate (or glycerone phosphate) from glycolysis is used by the cytosolic enzyme glycerol-3-phosphate dehydrogenase [NAD(+)] to synthesize sn-glycerol 3-phosphate. Second, the mitochondrial outer membrane enzyme glycerol-3-phosphate acyltransferase esterifies an acyl-group to the sn-1 position of sn-glycerol 3-phosphate to form 1-acyl-sn-glycerol 3-phosphate (lysophosphatidic acid or LPA). Third, the enzyme 1-acyl-sn-glycerol-3-phosphate acyltransferase converts LPA into phosphatidic acid (PA or 1,2-diacyl-sn-glycerol 3-phosphate) by esterifying an acyl-group to the sn-2 position of the glycerol backbone. PA is then transferred to the inner mitochondrial membrane to continue cardiolipin synthesis. Fourth, magnesium-dependent phosphatidate cytidylyltransferase catalyzes the conversion of PA into CDP-diacylglycerol. Fifth, CDP-diacylglycerol--glycerol-3-phosphate 3-phosphatidyltransferase synthesizes phosphatidylglycerophosphate (PGP). Sixth, phosphatidylglycerophosphatase and protein-tyrosine phosphatase dephosphorylates PGP to form phosphatidylglycerol (PG). Last, cardiolipin synthase catalyzes the synthesis of cardiolipin by transferring a phosphatidyl group from a second CDP-diacylglycerol to PG. It requires a divalent metal cation cofactor.

Proteins
Glycerol-3-phosphate dehydrogenase [NAD(+)], cytoplasmic (Gpd1, P13707); Glycerol-3-phosphate dehydrogenase [NAD(+)], cytoplasmic (Gpd1, Q5DTS5); 1-Acyl-sn-glycerol-3-phosphate acyltransferase epsilon (Agpat5, Q9D1E8); 1-acyl-sn-glycerol-3-phosphate acyltransferase epsilon (Agpat5, Q8CGN6); Phosphatidate cytidylyltransferase 2 (Cds2, Q99L43); Phosphatidate cytidylyltransferase 2 (Cds2, Q6NSU1); CDP-diacylglycerol--glycerol-3-phosphate 3-phosphatidyltransferase, mitochondrial (Pgs1, Q8BHF7); CDP-diacylglycerol--glycerol-3-phosphate 3-phosphatidyltransferase, mitochondrial (Pgs1, Q8R4R7); Phosphatidylglycerophosphatase and protein-tyrosine phosphatase 1 (Ptpmt1, Q66GT5); Phosphatidylglycerophosphatase and protein-tyrosine phosphatase 1 (Ptpmt1, Q9D622); Glycerol-3-phosphate acyltransferase; Cardiolipin synthase

Genes in the diagram
Gpam, Crls1

Metabolites
CDP-DG(18:1(9Z)/18:0); CDP-DG(22:5(7Z,10Z,13Z,16Z,19Z)/22:6(4Z,7Z,10Z,13Z,16Z,19Z)); Coenzyme A; Cytidine monophosphate; Cytidine triphosphate; Dihydroxyacetone phosphate; Glycerol 3-phosphate; Hydrogen Ion; LysoPA(18:1(9Z)/0:0); NAD; NADH; Oleoyl-CoA; PA(18:1(9Z)/18:0); PG(16:0/16:0); PGP(18:1(9Z)/18:0); Phosphate; Pyrophosphate; Stearoyl-CoA; Water

Reactions among these elements
1. Dihydroxyacetone phosphate + NADH => Glycerol 3-phosphate + NAD; enzyme: Glycerol-3-phosphate dehydrogenase [NAD(+)], cytoplasmic (Gpd1)
2. Oleoyl-CoA + Glycerol 3-phosphate => Coenzyme A + LysoPA(18:1(9Z)/0:0); enzyme: Glycerol-3-phosphate acyltransferase (Gpam), glycerol-3-phosphate acyltransferase
3. LysoPA(18:1(9Z)/0:0) + Stearoyl-CoA => PA(18:1(9Z)/18:0) + Coenzyme A; enzyme: 1-Acyl-sn-glycerol-3-phosphate acyltransferase epsilon (Agpat5)
4. Cytidine triphosphate + PA(18:1(9Z)/18:0) => Pyrophosphate + CDP-DG(18:1(9Z)/18:0); enzyme: Phosphatidate cytidylyltransferase 2 (Cds2)
5. CDP-DG(18:1(9Z)/18:0) + Glycerol 3-phosphate => PGP(18:1(9Z)/18:0) + Cytidine monophosphate; enzyme: CDP-diacylglycerol--glycerol-3-phosphate 3-phosphatidyltransferase, mitochondrial (Pgs1)

References
PMID 3027100, PMID 3755721, PMID 3015943, PMID 1721057, PMID 16682971, PMID 16141072